Naphthalene degradation - Bacillus velezensis AS43.3
KEGG pathway bamp00626
Organism: Bacillus velezensis AS43.3 (Prokaryotes > Bacteria > Bacilli > Bacillus)
Projected from a reference pathway through KEGG orthologs, so not all of it need apply to this organism.
Class: Metabolism > Xenobiotics biodegradation and metabolism

[Reactions]
1-Hydroxymethylnaphthalene => 1-Naphthaldehyde. 1-Hydroxymethylnaphthalene + NAD+ <=> 1-Naphthaldehyde + NADH + H+ (R06917, EC 1.1.1.1). Catalysed by S-(hydroxymethyl)glutathione dehydrogenase / alcohol dehydrogenase: B938_01540, B938_02700; alcohol dehydrogenase, propanol-preferring: B938_09025.
(2-Naphthyl)methanol => 2-Naphthaldehyde. (2-Naphthyl)methanol + NAD+ <=> 2-Naphthaldehyde + NADH + H+ (R06927, EC 1.1.1.1). Catalysed by S-(hydroxymethyl)glutathione dehydrogenase / alcohol dehydrogenase: B938_01540, B938_02700; alcohol dehydrogenase, propanol-preferring: B938_09025.
